267212.13 (emmamglass/ProbioticsAndWomensHealth): Nitrotoluene degradation
Organism: Neisseria bacilliformis
3 reactions and 4 genes.
The model file names no subsystems; reactions are grouped by the subsystem or pathway that their identifiers have in BiGG, VMH, KEGG or MetaCyc, so a group may be only a fragment of its pathway.
Identifiers like poi:BOP93_21200 are KEGG genes, often of other species, which seem to stand in for this genome's matching genes.

reaction | equation | compartment | EC | gene rule | PMID
rxn07804_c: rxn07804 | Trinitrotoluene + 2 NADPH + 2 H+ <-> 4-Hydroxylamino-2,6-dinitrotoluene + H2O + 2 NADP | cytosol | 1.-.-.- | poi:BOP93_21200 or mmw:Mmwyl1_3894 or mrs:Murru_2698 or koa:H3L93_01265 | -
rxn07807_c: rxn07807 | 2 NADH + 2 H+ + Trinitrotoluene <-> H2O + 2 NAD + 4-Hydroxylamino-2,6-dinitrotoluene | cytosol | 1.-.-.- | poi:BOP93_21200 or mmw:Mmwyl1_3894 or mrs:Murru_2698 or koa:H3L93_01265 | -
rxn07832_c: rxn07832 | 2 NADH + 2 H+ + Trinitrotoluene <-> 2-Hydroxylamino-4,6-dinitrotoluene + H2O + 2 NAD | cytosol | 1.-.-.- | poi:BOP93_21200 or mmw:Mmwyl1_3894 or mrs:Murru_2698 or koa:H3L93_01265 | -

Genes: poi:BOP93_21200, mmw:Mmwyl1_3894, mrs:Murru_2698, koa:H3L93_01265